Pentose and glucuronate interconversions in Burkholderiales bacterium 1_1_47
Subsystem of AGORA 1.03 Burkholderiales bacterium 1_1_47, a genome-scale metabolic model of Burkholderiales bacterium 1_1_47. It holds 3 reactions and 3 genes.

1. arabinose-5-phosphate isomerase (A5PISO), EC 5.3.1.13
   D-ribulose 5-phosphate(2-) <-> D-Arabinose 5-phosphate  (cytosol)
   Genes: 469610.4.peg.137

2. altronate hydrolase (ALTRH), EC 4.2.1.7
   D-Altronate -> 2-Dehydro-3-deoxy-D-gluconate + Water  (cytosol)
   Genes: 469610.4.peg.2289

3. L-ribulose-5-phosphate 3-epimerase (RB5PE)
   L-Ribulose 5-phosphate <-> L-Xylulose 5-phosphate  (cytosol)
   Genes: 469610.4.peg.45

Genes: 469610.4.peg.137, 469610.4.peg.2289, 469610.4.peg.45